Phenylalanine, tyrosine and tryptophan biosynthesis in an organism or community that the file does not name
Subsystem of S12_minglc_871_04-11-2021 (andreas-wagner-uzh/community-assembly-2022), a genome-scale metabolic model of an organism or community that the file does not name. It holds 5 reactions.
The model file names no subsystems; reactions are grouped by the subsystem or pathway that their identifiers have in BiGG, VMH, KEGG or MetaCyc, so a group may be only a fragment of its pathway.

- NAD + skm <-> NADH + H+ + 3dhsk in the cytosol. shikimate:NAD+ 3-oxidoreductase, no gene assigned.
- NAD + quin <-> NADH + H+ + 3dhq in the cytosol. Quinate:NAD+ 5-oxidoreductase, no gene assigned.
- NAD + Pretyrosine -> NADH + CO2 + H+ + L-Tyrosine in the cytosol. L-arogenate:NAD+ oxidoreductase, no gene assigned.
- 2-Oxoglutarate + Pretyrosine <-> L-Glutamate + pphn in the cytosol. L-arogenate:2-oxoglutarate aminotransferase, no gene assigned.
- L-Aspartate + pphn -> Oxaloacetate + Pretyrosine in the cytosol. L-Aspartate:2-oxoglutarate aminotransferase, no gene assigned.